One subsystem of AGORA2 Bacillus cereus VD118, a genome-scale metabolic model of Bacillus cereus VD118, version 2.01: 4 reactions and 3 genes.

1. acetyl-CoA:tropine O-acetyltransferase
   Acetyl-CoA + Tropine <-> 3-Acetyltropine + Coenzyme A  (cytosol)
   Genes: WP_016105559.1

2. acetyl-CoA:pseudotropine O-acetyltransferase
   Acetyl-CoA + Pseudotropine <-> Acetylpseudotropine + Coenzyme A  (cytosol)
   Genes: IIQ_RS21905 or WP_016106123.1

3. acyl-CoA:pseudotropine O-acyltransferase
   Acyl coenzyme A + Pseudotropine <-> Coenzyme A + proton + O-Acylpseudotropine  (cytosol)
   Genes: IIQ_RS21905 or WP_016106123.1

4. acyl-CoA:tropine O-acyltransferase
   Acyl coenzyme A + Tropine <-> Coenzyme A + proton + Tropine ester  (cytosol)
   Genes: WP_016105559.1

Subsystem: Tropane, piperidine and pyridine alkaloid biosynthesis